# Biosynthesis of secondary metabolites - Janthinobacterium agaricidamnosum (part 1 of 3)
KEGG pathway jag01110
Organism: Janthinobacterium agaricidamnosum (Prokaryotes > Bacteria > Betaproteobacteria > Janthinobacterium)
The steps and any description are KEGG's general ones. This genome's genes are matched to them by orthology.
Class: Pathway map

Valine/isoleucine biosynthesis, pyruvate => valine / 2-oxobutanoate => isoleucine (module M00019, complete in this genome)
Step 1: Pyruvate <=> (S)-2-Acetolactate. (S)-2-Acetolactate + CO2 <=> 2 Pyruvate (R00226, EC 2.2.1.6). Catalysed by acetolactate synthase I/II/III large subunit: ilvB (GJA_3364), GJA_4487, ilvB (GJA_4739); acetolactate synthase I/III small subunit: ilvN (GJA_3363).
Step 2: (S)-2-Acetolactate <=> 3-Hydroxy-3-methyl-2-oxobutanoic acid (R05071, EC 1.1.1.86). Catalysed by ketol-acid reductoisomerase: ilvC (GJA_3362).
Step 3: 3-Hydroxy-3-methyl-2-oxobutanoic acid <=> (R)-2,3-Dihydroxy-3-methylbutanoate. (R)-2,3-Dihydroxy-3-methylbutanoate + NADP+ <=> 3-Hydroxy-3-methyl-2-oxobutanoic acid + NADPH + H+ (R04440, EC 1.1.1.86). Catalysed by ketol-acid reductoisomerase: ilvC.
* Alternative to steps 2-3: (S)-2-Acetolactate => (R)-2,3-Dihydroxy-3-methylbutanoate. (R)-2,3-Dihydroxy-3-methylbutanoate + NADP+ <=> (S)-2-Acetolactate + NADPH + H+ (R04439, EC 1.1.1.86). Catalysed by ketol-acid reductoisomerase: ilvC.
Step 4: (R)-2,3-Dihydroxy-3-methylbutanoate <=> 3-Methyl-2-oxobutanoic acid. (R)-2,3-Dihydroxy-3-methylbutanoate <=> 3-Methyl-2-oxobutanoic acid + H2O (R04441, EC 4.2.1.9). Catalysed by dihydroxy-acid dehydratase: ilvD (GJA_1088).
Step 5: 3-Methyl-2-oxobutanoic acid <=> L-Valine. L-Valine + 2-Oxoglutarate <=> 3-Methyl-2-oxobutanoic acid + L-Glutamate (R01214, EC 2.6.1.42). Catalysed by branched-chain amino acid aminotransferase: ilvE (GJA_3020).
Step 6: New starting compound: 2-Oxobutanoate <=> (S)-2-Aceto-2-hydroxybutanoate. Pyruvate + 2-Oxobutanoate <=> (S)-2-Aceto-2-hydroxybutanoate + CO2 (R08648, EC 2.2.1.6). Catalysed by acetolactate synthase I/II/III large subunit: ilvB, GJA_4487; acetolactate synthase I/III small subunit: ilvN.
Step 7: (S)-2-Aceto-2-hydroxybutanoate <=> (R)-3-Hydroxy-3-methyl-2-oxopentanoate (R05069, EC 1.1.1.86). Catalysed by ketol-acid reductoisomerase: ilvC.
Step 8: (R)-3-Hydroxy-3-methyl-2-oxopentanoate <=> (R)-2,3-Dihydroxy-3-methylpentanoate. (R)-2,3-Dihydroxy-3-methylpentanoate + NADP+ <=> (R)-3-Hydroxy-3-methyl-2-oxopentanoate + NADPH + H+ (R05068, EC 1.1.1.86). Catalysed by ketol-acid reductoisomerase: ilvC.
Step 9: (R)-2,3-Dihydroxy-3-methylpentanoate <=> (S)-3-Methyl-2-oxopentanoic acid. (R)-2,3-Dihydroxy-3-methylpentanoate <=> (S)-3-Methyl-2-oxopentanoic acid + H2O (R05070, EC 4.2.1.9). Catalysed by dihydroxy-acid dehydratase: ilvD.
Step 10: (S)-3-Methyl-2-oxopentanoic acid <=> L-Isoleucine. L-Isoleucine + 2-Oxoglutarate <=> (S)-3-Methyl-2-oxopentanoic acid + L-Glutamate (R02199, EC 2.6.1.42). Catalysed by branched-chain amino acid aminotransferase: ilvE.

Histidine biosynthesis, PRPP => histidine (module M00026, complete in this genome)
Step 1: 5-Phospho-alpha-D-ribose 1-diphosphate <=> 1-(5-Phospho-D-ribosyl)-ATP. 1-(5-Phospho-D-ribosyl)-ATP + Diphosphate <=> ATP + 5-Phospho-alpha-D-ribose 1-diphosphate (R01071, EC 2.4.2.17). Catalysed by ATP phosphoribosyltransferase: hisG (GJA_69); ATP phosphoribosyltransferase regulatory subunit: GJA_3450.
Step 2: 1-(5-Phospho-D-ribosyl)-ATP <=> Phosphoribosyl-AMP. 1-(5-Phospho-D-ribosyl)-ATP + H2O <=> Phosphoribosyl-AMP + Diphosphate (R04035, EC 3.6.1.31). Catalysed by phosphoribosyl-ATP pyrophosphohydrolase: hisE (GJA_78).
Step 3: Phosphoribosyl-AMP <=> 5-(5-Phospho-D-ribosylaminoformimino)-1-(5-phosphoribosyl)-imidazole-4-carboxamide. Phosphoribosyl-AMP + H2O <=> 5-(5-Phospho-D-ribosylaminoformimino)-1-(5-phosphoribosyl)-imidazole-4-carboxamide (R04037, EC 3.5.4.19). Catalysed by phosphoribosyl-AMP cyclohydrolase: GJA_77.
Step 4: 5-(5-Phospho-D-ribosylaminoformimino)-1-(5-phosphoribosyl)-imidazole-4-carboxamide <=> N-(5'-Phospho-D-1'-ribulosylformimino)-5-amino-1-(5''-phospho-D-ribosyl)-4-imidazolecarboxamide (R04640, EC 5.3.1.16). Catalysed by phosphoribosylformimino-5-aminoimidazole carboxamide ribotide isomerase: hisA (GJA_75).
Step 5: N-(5'-Phospho-D-1'-ribulosylformimino)-5-amino-1-(5''-phospho-D-ribosyl)-4-imidazolecarboxamide <=> D-erythro-1-(Imidazol-4-yl)glycerol 3-phosphate. N-(5'-Phospho-D-1'-ribulosylformimino)-5-amino-1-(5''-phospho-D-ribosyl)-4-imidazolecarboxamide + L-Glutamine <=> D-erythro-1-(Imidazol-4-yl)glycerol 3-phosphate + 1-(5'-Phosphoribosyl)-5-amino-4-imidazolecarboxamide + L-Glutamate (R04558, EC 4.3.2.10). Catalysed by imidazole glycerol-phosphate synthase subunit HisF: hisF (GJA_76); imidazole glycerol-phosphate synthase subunit HisH: hisH (GJA_74).
Step 6: D-erythro-1-(Imidazol-4-yl)glycerol 3-phosphate <=> 3-(Imidazol-4-yl)-2-oxopropyl phosphate. D-erythro-1-(Imidazol-4-yl)glycerol 3-phosphate <=> 3-(Imidazol-4-yl)-2-oxopropyl phosphate + H2O (R03457, EC 4.2.1.19). Catalysed by imidazoleglycerol-phosphate dehydratase: GJA_73.
Step 7: 3-(Imidazol-4-yl)-2-oxopropyl phosphate <=> L-Histidinol phosphate. L-Histidinol phosphate + 2-Oxoglutarate <=> 3-(Imidazol-4-yl)-2-oxopropyl phosphate + L-Glutamate (R03243, EC 2.6.1.9). Catalysed by histidinol-phosphate aminotransferase: hisC (GJA_3026), hisC (GJA_4091), hisC (GJA_72).
Step 8: L-Histidinol phosphate <=> L-Histidinol. L-Histidinol phosphate + H2O <=> L-Histidinol + Orthophosphate (R03013, EC 3.1.3.15). Catalysed by histidinol-phosphatase: GJA_500.
Step 9: L-Histidinol <=> L-Histidinal. L-Histidinol + NAD+ <=> L-Histidinal + NADH + H+ (R03012, EC 1.1.1.23). Catalysed by histidinol dehydrogenase: hisD (GJA_70).
Step 10: L-Histidinal <=> L-Histidine. L-Histidinal + H2O + NAD+ <=> L-Histidine + NADH + H+ (R01163, EC 1.1.1.23). Catalysed by histidinol dehydrogenase: hisD.

Heme biosynthesis, plants and bacteria, glutamate => heme (module M00121, complete in this genome)
Step 1: L-Glutamate <=> L-Glutamyl-tRNA(Glu). tRNA(Glu) + L-Glutamate + ATP <=> L-Glutamyl-tRNA(Glu) + Diphosphate + AMP (R05578, EC 6.1.1.17). Catalysed by glutamyl-tRNA synthetase: gltX (GJA_1530).
Step 2: L-Glutamyl-tRNA(Glu) <=> (S)-4-Amino-5-oxopentanoate. L-Glutamyl-tRNA(Glu) + NADPH + H+ <=> (S)-4-Amino-5-oxopentanoate + tRNA(Glu) + NADP+ (R04109, EC 1.2.1.70). Catalysed by glutamyl-tRNA reductase: hemA (GJA_5178).
Step 3: (S)-4-Amino-5-oxopentanoate <=> 5-Aminolevulinate. 5-Aminolevulinate <=> (S)-4-Amino-5-oxopentanoate (R02272, EC 5.4.3.8). Catalysed by glutamate-1-semialdehyde 2,1-aminomutase: hemL (GJA_765), GJA_934.
Step 4: 5-Aminolevulinate <=> Porphobilinogen. 2 5-Aminolevulinate <=> Porphobilinogen + 2 H2O (R00036, EC 4.2.1.24). Catalysed by porphobilinogen synthase: GJA_4913.
Step 5: Porphobilinogen <=> Hydroxymethylbilane. 4 Porphobilinogen + H2O <=> Hydroxymethylbilane + 4 Ammonia (R00084, EC 2.5.1.61). Catalysed by hydroxymethylbilane synthase: hemC (GJA_1413).
Step 6: Hydroxymethylbilane <=> Uroporphyrinogen III. Hydroxymethylbilane <=> Uroporphyrinogen III + H2O (R03165, EC 4.2.1.75). Catalysed by uroporphyrinogen-III synthase: GJA_1414.
Step 7: Uroporphyrinogen III <=> Coproporphyrinogen III. Uroporphyrinogen III <=> Coproporphyrinogen III + 4 CO2 (R03197, EC 4.1.1.37). Catalysed by uroporphyrinogen decarboxylase: hemE (GJA_88).
Step 8: Coproporphyrinogen III <=> Protoporphyrinogen IX. Coproporphyrinogen III + Oxygen <=> Protoporphyrinogen IX + 2 CO2 + 2 H2O (R03220, EC 1.3.3.3). Catalysed by coproporphyrinogen III oxidase: GJA_980. Alternatively: Coproporphyrinogen III + 2 S-Adenosyl-L-methionine <=> Protoporphyrinogen IX + 2 CO2 + 2 L-Methionine + 2 5'-Deoxyadenosine (R06895, EC 1.3.98.3). Catalysed by oxygen-independent coproporphyrinogen III oxidase: hemN (GJA_5442).
Step 9: Protoporphyrinogen IX => Protoporphyrin. Protoporphyrinogen IX + 3 Acceptor <=> Protoporphyrin + 3 Reduced acceptor (R12605, EC 1.3.99.-). Catalysed by protoporphyrinogen IX oxidase: GJA_408.
Step 10: Protoporphyrin <=> Heme. Protoporphyrin + Fe2+ <=> Heme + 2 H+ (R00310, EC 4.98.1.1). Catalysed by protoporphyrin/coproporphyrin ferrochelatase: hemH (GJA_468).

Riboflavin biosynthesis, plants and bacteria, GTP => riboflavin/FMN/FAD (module M00125, complete in this genome)
Step 1: GTP <=> 2,5-Diamino-6-(5-phospho-D-ribosylamino)pyrimidin-4(3H)-one. GTP + 4 H2O <=> Formate + 2,5-Diamino-6-(5-phospho-D-ribosylamino)pyrimidin-4(3H)-one + 2 Orthophosphate (R00425, EC 3.5.4.25). Catalysed by GTP cyclohydrolase II: ribA (GJA_3315); 3,4-dihydroxy 2-butanone 4-phosphate synthase / GTP cyclohydrolase II: ribB (GJA_573).
Step 2: 2,5-Diamino-6-(5-phospho-D-ribosylamino)pyrimidin-4(3H)-one <=> 5-Amino-6-(5'-phosphoribosylamino)uracil. 2,5-Diamino-6-(5-phospho-D-ribosylamino)pyrimidin-4(3H)-one + H2O <=> 5-Amino-6-(5'-phosphoribosylamino)uracil + Ammonia (R03459, EC 3.5.4.26). Catalysed by diaminohydroxyphosphoribosylaminopyrimidine deaminase / 5-amino-6-(5-phosphoribosylamino)uracil reductase: ribD (GJA_3810).
Step 3: 5-Amino-6-(5'-phosphoribosylamino)uracil <=> 5-Amino-6-(5'-phospho-D-ribitylamino)uracil. 5-Amino-6-(5'-phospho-D-ribitylamino)uracil + NADP+ <=> 5-Amino-6-(5'-phosphoribosylamino)uracil + NADPH + H+ (R03458, EC 1.1.1.193). Catalysed by diaminohydroxyphosphoribosylaminopyrimidine deaminase / 5-amino-6-(5-phosphoribosylamino)uracil reductase: ribD.
Step 4: 5-Amino-6-(5'-phospho-D-ribitylamino)uracil <=> 5-Amino-6-(1-D-ribitylamino)uracil. 5-Amino-6-(5'-phospho-D-ribitylamino)uracil + H2O <=> 5-Amino-6-(1-D-ribitylamino)uracil + Orthophosphate (R07280, EC 3.1.3.104). Catalysed by FMN hydrolase / 5-amino-6-(5-phospho-D-ribitylamino)uracil phosphatase: GJA_393.
Step 5: New starting compound: D-Ribulose 5-phosphate <=> L-3,4-Dihydroxybutan-2-one 4-phosphate. D-Ribulose 5-phosphate <=> L-3,4-Dihydroxybutan-2-one 4-phosphate + Formate (R07281, EC 4.1.99.12). Catalysed by 3,4-dihydroxy 2-butanone 4-phosphate synthase: ribB (GJA_3241); 3,4-dihydroxy 2-butanone 4-phosphate synthase / GTP cyclohydrolase II: ribB.
Step 6: 5-Amino-6-(1-D-ribitylamino)uracil + L-3,4-Dihydroxybutan-2-one 4-phosphate <=> 6,7-Dimethyl-8-(D-ribityl)lumazine. 5-Amino-6-(1-D-ribitylamino)uracil + L-3,4-Dihydroxybutan-2-one 4-phosphate <=> 6,7-Dimethyl-8-(D-ribityl)lumazine + 2 H2O + Orthophosphate (R04457, EC 2.5.1.78). Catalysed by 6,7-dimethyl-8-ribityllumazine synthase: ribH (GJA_3799).
Step 7: 6,7-Dimethyl-8-(D-ribityl)lumazine <=> Riboflavin. 2 6,7-Dimethyl-8-(D-ribityl)lumazine <=> Riboflavin + 5-Amino-6-(1-D-ribitylamino)uracil (R00066, EC 2.5.1.9). Catalysed by riboflavin synthase: ribE (GJA_3809).
Step 8: Riboflavin <=> FMN. ATP + Riboflavin <=> ADP + FMN (R00549, EC 2.7.1.26). Catalysed by riboflavin kinase / FMN adenylyltransferase: ribF (GJA_1180).
Step 9: FMN <=> FAD. ATP + FMN <=> Diphosphate + FAD (R00161, EC 2.7.7.2). Catalysed by riboflavin kinase / FMN adenylyltransferase: ribF.

Ubiquinone biosynthesis, prokaryotes, chorismate (+ polyprenyl-PP) => ubiquinol (module M00117, complete in this genome)
Step 1: Chorismate <=> 4-Hydroxybenzoate. 4-Hydroxybenzoate + Pyruvate <=> Chorismate (R01302, EC 4.1.3.40). Catalysed by chorismate lyase: GJA_754.
Step 2: 4-Hydroxybenzoate + all-trans-Polyprenyl diphosphate <=> 4-Hydroxy-3-polyprenylbenzoate. all-trans-Polyprenyl diphosphate + 4-Hydroxybenzoate <=> 4-Hydroxy-3-polyprenylbenzoate + Diphosphate (R05000, EC 2.5.1.39). Catalysed by 4-hydroxybenzoate polyprenyltransferase: ubiA (GJA_4535).
Step 3: 4-Hydroxy-3-polyprenylbenzoate <=> 2-Polyprenylphenol. 2-Polyprenylphenol + CO2 <=> 4-Hydroxy-3-polyprenylbenzoate (R04985, EC 4.1.1.98). Catalysed by 4-hydroxy-3-polyprenylbenzoate decarboxylase: ubiD (GJA_3796); flavin prenyltransferase: GJA_50.
Step 4: 2-Polyprenylphenol <=> 2-Polyprenyl-6-hydroxyphenol. 2-Polyprenylphenol + NADPH + H+ + Oxygen <=> 2-Polyprenyl-6-hydroxyphenol + NADP+ + H2O (R08768, EC 1.14.13.240). Catalysed by 2-polyprenylphenol 6-hydroxylase: GJA_4706.
Step 5: 2-Polyprenyl-6-hydroxyphenol <=> 2-Polyprenyl-6-methoxyphenol. 2-Polyprenyl-6-hydroxyphenol + S-Adenosyl-L-methionine <=> 2-Polyprenyl-6-methoxyphenol + S-Adenosyl-L-homocysteine (R08769, EC 2.1.1.222). Catalysed by 2-polyprenyl-6-hydroxyphenyl methylase / 3-demethylubiquinone-9 3-methyltransferase: ubiG (GJA_4097).
Step 6: 2-Polyprenyl-6-methoxyphenol <=> 2-Methoxy-6-all-trans-polyprenyl-1,4-benzoquinol. 2-Polyprenyl-6-methoxyphenol + Oxygen <=> 2-Methoxy-6-all-trans-polyprenyl-1,4-benzoquinol + H2O (R12658, EC 1.14.13.-). Catalysed by 2-octaprenyl-6-methoxyphenol hydroxylase: GJA_369.
Step 7: 2-Methoxy-6-all-trans-polyprenyl-1,4-benzoquinol <=> 5-Methoxy-2-methyl-3-(all-trans-polyprenyl)benzene-1,4-diol. S-Adenosyl-L-methionine + 2-Methoxy-6-all-trans-polyprenyl-1,4-benzoquinol <=> S-Adenosyl-L-homocysteine + 5-Methoxy-2-methyl-3-(all-trans-polyprenyl)benzene-1,4-diol (R09737, EC 2.1.1.201). Catalysed by demethylmenaquinone methyltransferase / 2-methoxy-6-polyprenyl-1,4-benzoquinol methylase: GJA_4854.
Step 8: 5-Methoxy-2-methyl-3-(all-trans-polyprenyl)benzene-1,4-diol <=> 3-Demethylubiquinol. 5-Methoxy-2-methyl-3-(all-trans-polyprenyl)benzene-1,4-diol + Reduced acceptor + Oxygen <=> 3-Demethylubiquinol + Acceptor + H2O (R12067, EC 1.14.99.60). Catalysed by 3-demethoxyubiquinol 3-hydroxylase: coq7 (GJA_4606).
Step 9: 3-Demethylubiquinol <=> Ubiquinol. S-Adenosyl-L-methionine + 3-Demethylubiquinol <=> S-Adenosyl-L-homocysteine + Ubiquinol (R12657, EC 2.1.1.64). Catalysed by 2-polyprenyl-6-hydroxyphenyl methylase / 3-demethylubiquinone-9 3-methyltransferase: ubiG.

Shikimate pathway, phosphoenolpyruvate + erythrose-4P => chorismate (module M00022, complete in this genome)
Step 1: Phosphoenolpyruvate + D-Erythrose 4-phosphate <=> 2-Dehydro-3-deoxy-D-arabino-heptonate 7-phosphate. Phosphoenolpyruvate + D-Erythrose 4-phosphate + H2O <=> 2-Dehydro-3-deoxy-D-arabino-heptonate 7-phosphate + Orthophosphate (R01826, EC 2.5.1.54). Catalysed by 3-deoxy-7-phosphoheptulonate synthase: GJA_3095, GJA_4309, GJA_879.
Step 2: 2-Dehydro-3-deoxy-D-arabino-heptonate 7-phosphate <=> 3-Dehydroquinate. 2-Dehydro-3-deoxy-D-arabino-heptonate 7-phosphate <=> 3-Dehydroquinate + Orthophosphate (R03083, EC 4.2.3.4). Catalysed by 3-dehydroquinate synthase: aroB (GJA_4896).
Step 3: 3-Dehydroquinate <=> 3-Dehydroshikimate. 3-Dehydroquinate <=> 3-Dehydroshikimate + H2O (R03084, EC 4.2.1.10). Catalysed by 3-dehydroquinate dehydratase II: qutE (GJA_749).
Step 4: 3-Dehydroshikimate <=> Shikimate. Shikimate + NADP+ <=> 3-Dehydroshikimate + NADPH + H+ (R02413, EC 1.1.1.25). Catalysed by shikimate dehydrogenase: aroE (GJA_758).
Step 5: Shikimate <=> Shikimate 3-phosphate. ATP + Shikimate <=> ADP + Shikimate 3-phosphate (R02412, EC 2.7.1.71). Catalysed by shikimate kinase / 3-dehydroquinate synthase: aroB.
Step 6: Shikimate 3-phosphate <=> 5-O-(1-Carboxyvinyl)-3-phosphoshikimate. Phosphoenolpyruvate + Shikimate 3-phosphate <=> Orthophosphate + 5-O-(1-Carboxyvinyl)-3-phosphoshikimate (R03460, EC 2.5.1.19). Catalysed by 3-phosphoshikimate 1-carboxyvinyltransferase: aroA (GJA_4089).
Step 7: 5-O-(1-Carboxyvinyl)-3-phosphoshikimate <=> Chorismate. 5-O-(1-Carboxyvinyl)-3-phosphoshikimate <=> Chorismate + Orthophosphate (R01714, EC 4.2.3.5). Catalysed by chorismate synthase: aroC (GJA_2257).

Tryptophan biosynthesis, chorismate => tryptophan (module M00023, complete in this genome)
Step 1: Chorismate <=> Anthranilate. Chorismate + Ammonia <=> Anthranilate + Pyruvate + H2O (R00985, EC 4.1.3.27). Catalysed by anthranilate synthase component I: trpE (GJA_4695); anthranilate synthase component II: trpG (GJA_4696). Alternatively: Chorismate + L-Glutamine <=> Anthranilate + Pyruvate + L-Glutamate (R00986, EC 4.1.3.27). Catalysed by anthranilate synthase component I: trpE; anthranilate synthase component II: trpG.
Step 2: Anthranilate <=> N-(5-Phospho-D-ribosyl)anthranilate. N-(5-Phospho-D-ribosyl)anthranilate + Diphosphate <=> Anthranilate + 5-Phospho-alpha-D-ribose 1-diphosphate (R01073, EC 2.4.2.18). Catalysed by anthranilate phosphoribosyltransferase: trpD (GJA_4697).
Step 3: N-(5-Phospho-D-ribosyl)anthranilate <=> 1-(2-Carboxyphenylamino)-1-deoxy-D-ribulose 5-phosphate (R03509, EC 5.3.1.24). Catalysed by phosphoribosylanthranilate isomerase: GJA_3611.
Step 4: 1-(2-Carboxyphenylamino)-1-deoxy-D-ribulose 5-phosphate <=> Indoleglycerol phosphate. 1-(2-Carboxyphenylamino)-1-deoxy-D-ribulose 5-phosphate <=> Indoleglycerol phosphate + CO2 + H2O (R03508, EC 4.1.1.48). Catalysed by indole-3-glycerol phosphate synthase: GJA_4698.
Step 5: Indoleglycerol phosphate <=> L-Tryptophan. L-Serine + Indoleglycerol phosphate <=> L-Tryptophan + D-Glyceraldehyde 3-phosphate + H2O (R02722, EC 4.2.1.20). Catalysed by tryptophan synthase alpha chain: trpA (GJA_3609); tryptophan synthase beta chain: trpB (GJA_3610).

Glyoxylate cycle (module M00012, complete in this genome)
Step 1: Acetyl-CoA + Oxaloacetate <=> Citrate. Citrate + CoA <=> Acetyl-CoA + H2O + Oxaloacetate (R00351, EC 2.3.3.1, 2.3.3.5). Catalysed by citrate synthase: GJA_1835, gltA (GJA_3494); 2-methylcitrate synthase: GJA_2036.
Step 2: Citrate <=> cis-Aconitate. Citrate <=> cis-Aconitate + H2O (R01325, EC 4.2.1.3). Catalysed by aconitate hydratase A / 2-methylisocitrate dehydratase: acnA (GJA_3504).
Step 3: cis-Aconitate <=> Isocitrate. Isocitrate <=> cis-Aconitate + H2O (R01900, EC 4.2.1.3). Catalysed by aconitate hydratase A / 2-methylisocitrate dehydratase: acnA.
Step 4: Isocitrate <=> Glyoxylate. Isocitrate <=> Succinate + Glyoxylate (R00479, EC 4.1.3.1). Catalysed by isocitrate/methylisocitrate lyase: aceA (GJA_3258).
Step 5: Acetyl-CoA + Glyoxylate <=> (S)-Malate. (S)-Malate + CoA <=> Acetyl-CoA + H2O + Glyoxylate (R00472, EC 2.3.3.9). Catalysed by malate synthase: aceB (GJA_2265).
Step 6: (S)-Malate <=> Oxaloacetate. (S)-Malate + NAD+ <=> Oxaloacetate + NADH + H+ (R00342, EC 1.1.1.37). Catalysed by malate dehydrogenase: mdh (GJA_3501).

Threonine biosynthesis, aspartate => homoserine => threonine (module M00018, complete in this genome)
Step 1: L-Aspartate <=> 4-Phospho-L-aspartate. ATP + L-Aspartate <=> ADP + 4-Phospho-L-aspartate (R00480, EC 2.7.2.4). Catalysed by aspartate kinase: lysC (GJA_3104).
Step 2: 4-Phospho-L-aspartate <=> L-Aspartate 4-semialdehyde. L-Aspartate 4-semialdehyde + Orthophosphate + NADP+ <=> 4-Phospho-L-aspartate + NADPH + H+ (R02291, EC 1.2.1.11). Catalysed by aspartate-semialdehyde dehydrogenase: asd (GJA_3620).
Step 3: L-Aspartate 4-semialdehyde <=> L-Homoserine. L-Homoserine + NAD+ <=> L-Aspartate 4-semialdehyde + NADH + H+ (R01773, EC 1.1.1.3). Catalysed by homoserine dehydrogenase: GJA_3556. Alternatively: L-Homoserine + NADP+ <=> L-Aspartate 4-semialdehyde + NADPH + H+ (R01775, EC 1.1.1.3). Catalysed by homoserine dehydrogenase: GJA_3556.
Step 4: L-Homoserine <=> O-Phospho-L-homoserine. ATP + L-Homoserine <=> ADP + O-Phospho-L-homoserine (R01771, EC 2.7.1.39). Catalysed by homoserine kinase type II: thrB (GJA_4567).
Step 5: O-Phospho-L-homoserine <=> L-Threonine. O-Phospho-L-homoserine + H2O <=> L-Threonine + Orthophosphate (R01466, EC 4.2.3.1). Catalysed by threonine synthase: thrC (GJA_2372).

Leucine biosynthesis, 2-oxoisovalerate => 2-oxoisocaproate (module M00432, complete in this genome)
Step 1: 3-Methyl-2-oxobutanoic acid + Acetyl-CoA <=> alpha-Isopropylmalate. alpha-Isopropylmalate + CoA <=> Acetyl-CoA + 3-Methyl-2-oxobutanoic acid + H2O (R01213, EC 2.3.3.13). Catalysed by 2-isopropylmalate synthase: leuA (GJA_3208).
Step 2: alpha-Isopropylmalate <=> (2R,3S)-3-Isopropylmalate. alpha-Isopropylmalate <=> 2-Isopropylmaleate + H2O (R03968, EC 4.2.1.33). Catalysed by 3-isopropylmalate/(R)-2-methylmalate dehydratase large subunit: leuC (GJA_2339), leuC (GJA_3624); 3-isopropylmalate/(R)-2-methylmalate dehydratase small subunit: leuD (GJA_2338), leuD (GJA_3622). Then: (2R,3S)-3-Isopropylmalate <=> 2-Isopropylmaleate + H2O (R04001, EC 4.2.1.33). Catalysed by 3-isopropylmalate/(R)-2-methylmalate dehydratase large subunit: leuC; 3-isopropylmalate/(R)-2-methylmalate dehydratase small subunit: leuD.
Step 3: (2R,3S)-3-Isopropylmalate => 4-Methyl-2-oxopentanoate. (2R,3S)-3-Isopropylmalate + NAD+ <=> (2S)-2-Isopropyl-3-oxosuccinate + NADH + H+ (R04426, EC 1.1.1.85). Catalysed by 3-isopropylmalate dehydrogenase: leuB (GJA_3621). Then: 4-Methyl-2-oxopentanoate + CO2 <=> (2S)-2-Isopropyl-3-oxosuccinate (R01652). Non-enzymatic.

dTDP-L-Rha biosynthesis, Glc-1P => dTDP-L-Rha (module M00793, complete in this genome)
Step 1: D-Glucose 1-phosphate <=> dTDP-glucose. dTTP + D-Glucose 1-phosphate <=> Diphosphate + dTDP-glucose (R02328, EC 2.7.7.24). Catalysed by glucose-1-phosphate thymidylyltransferase: rfbA (GJA_927).
Step 2: dTDP-glucose <=> dTDP-4-oxo-6-deoxy-D-glucose. dTDP-glucose <=> dTDP-4-oxo-6-deoxy-D-glucose + H2O (R06513, EC 4.2.1.46). Catalysed by dTDP-glucose 4,6-dehydratase: rfbB (GJA_926).
Step 3: dTDP-4-oxo-6-deoxy-D-glucose <=> dTDP-4-dehydro-beta-L-rhamnose (R06514, EC 5.1.3.13). Catalysed by dTDP-4-dehydrorhamnose 3,5-epimerase: rfbC (GJA_928).
Step 4: dTDP-4-dehydro-beta-L-rhamnose <=> dTDP-L-rhamnose. dTDP-L-rhamnose + NADP+ <=> dTDP-4-dehydro-beta-L-rhamnose + NADPH + H+ (R02777, EC 1.1.1.133). Catalysed by dTDP-4-dehydrorhamnose reductase: rfbD (GJA_929).

Violacein biosynthesis, tryptophan => violacein (module M00808, complete in this genome)
Step 1: L-Tryptophan <=> IPA imine. L-Tryptophan + Oxygen <=> IPA imine + Hydrogen peroxide (R11119, EC 1.4.3.-). Catalysed by tryptophan oxidase VioA: vioA (GJA_1080).
Step 2: IPA imine <=> Protodeoxyviolaceinic acid. 2 IPA imine <=> Protodeoxyviolaceinic acid (R11131). Catalysed by violacein biosynthesis protein VioB: vioB (GJA_1081); violacein biosynthesis protein VioE: GJA_1084.
Step 3: Protodeoxyviolaceinic acid <=> Protoviolaceinic acid. Protodeoxyviolaceinic acid + NADPH + Oxygen + H+ <=> Protoviolaceinic acid + NADP+ + H2O (R11134, EC 1.14.13.217). Catalysed by protodeoxyviolaceinate monooxygenase: vioD (GJA_1083).
Step 4: Protoviolaceinic acid <=> Violaceinic acid. Protoviolaceinic acid + Oxygen + NADPH + H+ <=> Violaceinic acid + NADP+ + H2O (R11135, EC 1.14.13.224). Catalysed by violacein synthase: vioC (GJA_1082).
Step 5: Violaceinic acid => Violacein. Violaceinic acid + Oxygen <=> Violacein + CO2 + H2O (R11136). Non-enzymatic.

Phenylalanine biosynthesis, chorismate => phenylpyruvate => phenylalanine (module M00024, complete in this genome)
Step 1: Chorismate <=> Prephenate (R01715, EC 5.4.99.5). Catalysed by chorismate mutase / prephenate dehydratase: pheA (GJA_4092).
Step 2: Prephenate <=> Phenylpyruvate. Prephenate <=> Phenylpyruvate + H2O + CO2 (R01373, EC 4.2.1.51). Catalysed by chorismate mutase / prephenate dehydratase: pheA.
Step 3: Phenylpyruvate <=> L-Phenylalanine. L-Phenylalanine + 2-Oxoglutarate <=> Phenylpyruvate + L-Glutamate (R00694, EC 2.6.1.57, 2.6.1.9). Catalysed by histidinol-phosphate aminotransferase: hisC; aromatic-amino-acid transaminase: tyrB (GJA_3079), GJA_3444.

Cysteine biosynthesis, serine => cysteine (module M00021, complete in this genome)
Step 1: L-Serine <=> O-Acetyl-L-serine. L-Serine + Acetyl-CoA <=> O-Acetyl-L-serine + CoA (R00586, EC 2.3.1.30). Catalysed by serine O-acetyltransferase: GJA_1805, cysE (GJA_3125), GJA_4799.
Step 2: O-Acetyl-L-serine + Hydrogen sulfide <=> L-Cysteine. O-Acetyl-L-serine + Hydrogen sulfide <=> L-Cysteine + Acetate (R00897, EC 2.5.1.47). Catalysed by cysteine synthase: cysK (GJA_544).

C5 isoprenoid biosynthesis, non-mevalonate pathway (module M00096, partly present)
Step 1: D-Glyceraldehyde 3-phosphate + Pyruvate <=> 1-Deoxy-D-xylulose 5-phosphate. Pyruvate + D-Glyceraldehyde 3-phosphate <=> 1-Deoxy-D-xylulose 5-phosphate + CO2 (R05636, EC 2.2.1.7). Catalysed by 1-deoxy-D-xylulose-5-phosphate synthase: dxs (GJA_4555).
Step 2: 1-Deoxy-D-xylulose 5-phosphate <=> 2-C-Methyl-D-erythritol 4-phosphate. 2-C-Methyl-D-erythritol 4-phosphate + NADP+ <=> 1-Deoxy-D-xylulose 5-phosphate + NADPH + H+ (R05688, EC 1.1.1.267). Catalysed by 1-deoxy-D-xylulose-5-phosphate reductoisomerase: dxr (GJA_2795).
Step 3: 2-C-Methyl-D-erythritol 4-phosphate <=> 4-(Cytidine 5'-diphospho)-2-C-methyl-D-erythritol. 2-C-Methyl-D-erythritol 4-phosphate + CTP <=> 4-(Cytidine 5'-diphospho)-2-C-methyl-D-erythritol + Diphosphate (R05633, EC 2.7.7.60). Catalysed by 2-C-methyl-D-erythritol 4-phosphate cytidylyltransferase: ispD (GJA_3329).
Step 4: 4-(Cytidine 5'-diphospho)-2-C-methyl-D-erythritol <=> 2-Phospho-4-(cytidine 5'-diphospho)-2-C-methyl-D-erythritol. 4-(Cytidine 5'-diphospho)-2-C-methyl-D-erythritol + ATP <=> 2-Phospho-4-(cytidine 5'-diphospho)-2-C-methyl-D-erythritol + ADP (R05634, EC 2.7.1.148). Catalysed by 4-diphosphocytidyl-2-C-methyl-D-erythritol kinase: ispE (GJA_4888).
Step 5: 2-Phospho-4-(cytidine 5'-diphospho)-2-C-methyl-D-erythritol <=> 2-C-Methyl-D-erythritol 2,4-cyclodiphosphate. 2-Phospho-4-(cytidine 5'-diphospho)-2-C-methyl-D-erythritol <=> 2-C-Methyl-D-erythritol 2,4-cyclodiphosphate + CMP (R05637, EC 4.6.1.12). Catalysed by 2-C-methyl-D-erythritol 2,4-cyclodiphosphate synthase: ispF (GJA_3328).
Step 6: 2-C-Methyl-D-erythritol 2,4-cyclodiphosphate <=> 1-Hydroxy-2-methyl-2-butenyl 4-diphosphate. 2-C-Methyl-D-erythritol 2,4-cyclodiphosphate + 2 Reduced ferredoxin <=> 1-Hydroxy-2-methyl-2-butenyl 4-diphosphate + H2O + 2 Oxidized ferredoxin (R08689, EC 1.17.7.1). Catalysed by (E)-4-hydroxy-3-methylbut-2-enyl-diphosphate synthase: ispG (GJA_3460). Alternatively: 1-Hydroxy-2-methyl-2-butenyl 4-diphosphate + H2O + Oxidized flavodoxin <=> 2-C-Methyl-D-erythritol 2,4-cyclodiphosphate + Reduced flavodoxin (R10859, EC 1.17.7.3). Catalysed by (E)-4-hydroxy-3-methylbut-2-enyl-diphosphate synthase: ispG.
Step 7: 1-Hydroxy-2-methyl-2-butenyl 4-diphosphate <=> Isopentenyl diphosphate. 1-Hydroxy-2-methyl-2-butenyl 4-diphosphate + 2 Reduced ferredoxin + 2 H+ <=> Isopentenyl diphosphate + 2 Oxidized ferredoxin + H2O (R05884, EC 1.17.7.4). Catalysed by 4-hydroxy-3-methylbut-2-en-1-yl diphosphate reductase: ispH (GJA_1143).
